Pathway: Biosynthesis of cofactors - Turicibacter sp. KK003
KEGG pathway tuk01240
Organism: Turicibacter sp. KK003 (Prokaryotes > Bacteria > other Bacillota > Turicibacter)
Derived from the reference map by orthology, which does not show that the pathway is active here.
Only part of this genome's gene assignments is listed here.
Class: Pathway map

## Pimeloyl-ACP biosynthesis, BioC-BioH pathway, malonyl-ACP => pimeloyl-ACP (module M00572, partly present)
1. Malonyl-[acyl-carrier protein] => Malonyl-[acp] methyl ester. Reaction R09543.
2. Malonyl-[acp] methyl ester => 3-Ketoglutaryl-[acp] methyl ester. Malonyl-[acp] methyl ester + Malonyl-[acyl-carrier protein] <=> 3-Ketoglutaryl-[acp] methyl ester + CO2 + Acyl-carrier protein (R10115, EC 2.3.1.179). Catalysed by 3-oxoacyl-[acyl-carrier-protein] synthase II: fabF (VXM77_10905).
3. 3-Ketoglutaryl-[acp] methyl ester => 3-Hydroxyglutaryl-[acp] methyl ester. 3-Ketoglutaryl-[acp] methyl ester + NADPH + H+ <=> 3-Hydroxyglutaryl-[acp] methyl ester + NADP+ (R10116, EC 1.1.1.100). Catalysed by 3-oxoacyl-[acyl-carrier protein] reductase: fabG (VXM77_10910).
4. 3-Hydroxyglutaryl-[acp] methyl ester => Enoylglutaryl-[acp] methyl ester. 3-Hydroxyglutaryl-[acp] methyl ester <=> Enoylglutaryl-[acp] methyl ester + H2O (R10117, EC 4.2.1.59). Catalysed by 3-hydroxyacyl-[acyl-carrier-protein] dehydratase: fabZ (VXM77_10900).
5. Enoylglutaryl-[acp] methyl ester => Glutaryl-[acp] methyl ester. Reaction R10118.
6. Glutaryl-[acp] methyl ester => 3-Ketopimeloyl-[acp] methyl ester. Glutaryl-[acp] methyl ester + Malonyl-[acyl-carrier protein] <=> 3-Ketopimeloyl-[acp] methyl ester + CO2 + Acyl-carrier protein (R10119, EC 2.3.1.179). Catalysed by 3-oxoacyl-[acyl-carrier-protein] synthase II: fabF.
7. 3-Ketopimeloyl-[acp] methyl ester => 3-Hydroxypimeloyl-[acp] methyl ester. 3-Ketopimeloyl-[acp] methyl ester + NADPH + H+ <=> 3-Hydroxypimeloyl-[acp] methyl ester + NADP+ (R10120, EC 1.1.1.100). Catalysed by 3-oxoacyl-[acyl-carrier protein] reductase: fabG.
8. 3-Hydroxypimeloyl-[acp] methyl ester => Enoylpimeloyl-[acp] methyl ester. 3-Hydroxypimeloyl-[acp] methyl ester <=> Enoylpimeloyl-[acp] methyl ester + H2O (R10121, EC 4.2.1.59). Catalysed by 3-hydroxyacyl-[acyl-carrier-protein] dehydratase: fabZ.
9. Enoylpimeloyl-[acp] methyl ester => Pimeloyl-[acyl-carrier protein] methyl ester. Reaction R10122.
10. Pimeloyl-[acyl-carrier protein] methyl ester => Pimeloyl-[acyl-carrier protein]. Reaction R09725.

## C1-unit interconversion, prokaryotes (module M00140, partly present)
1. Tetrahydrofolate => 5,10-Methylenetetrahydrofolate. 5,10-Methylenetetrahydrofolate + Glycine + H2O <=> Tetrahydrofolate + L-Serine (R00945, EC 2.1.2.1). Catalysed by glycine hydroxymethyltransferase: glyA (VXM77_12010).
2. 5,10-Methylenetetrahydrofolate <=> 5,10-Methenyltetrahydrofolate. 5,10-Methylenetetrahydrofolate + NADP+ <=> 5,10-Methenyltetrahydrofolate + NADPH (R01220, EC 1.5.1.5). Catalysed by methylenetetrahydrofolate dehydrogenase (NADP+) / methenyltetrahydrofolate cyclohydrolase: folD (VXM77_12005).
3. 5,10-Methenyltetrahydrofolate <=> 10-Formyltetrahydrofolate. 5,10-Methenyltetrahydrofolate + H2O <=> 10-Formyltetrahydrofolate + H+ (R01655, EC 3.5.4.9). Catalysed by methylenetetrahydrofolate dehydrogenase (NADP+) / methenyltetrahydrofolate cyclohydrolase: folD.
4. 10-Formyltetrahydrofolate => Tetrahydrofolate. Reaction R00943.

## Further reactions
L-Glutamate => L-Glutamyl-tRNA(Glu). tRNA(Glu) + L-Glutamate + ATP <=> L-Glutamyl-tRNA(Glu) + Diphosphate + AMP (R05578, EC 6.1.1.24). Catalysed by nondiscriminating glutamyl-tRNA synthetase: gltX (VXM77_11700).
Coproporphyrinogen III => Protoporphyrinogen IX. Coproporphyrinogen III + 2 S-Adenosyl-L-methionine <=> Protoporphyrinogen IX + 2 CO2 + 2 L-Methionine + 2 5'-Deoxyadenosine (R06895, EC 1.3.98.3). Catalysed by oxygen-independent coproporphyrinogen III oxidase: hemW (VXM77_05725), hemZ (VXM77_08940).
Adenylyl-[sulfur-carrier protein] => Thiocarboxy-[sulfur-carrier protein]. [Enzyme]-S-sulfanylcysteine + Adenylyl-[sulfur-carrier protein] + Reduced acceptor <=> AMP + Thiocarboxy-[sulfur-carrier protein] + [Enzyme]-cysteine + Acceptor (R07461, EC 2.8.1.4). Catalysed by tRNA uracil 4-sulfurtransferase: thiI (VXM77_08425).
7,8-Dihydroneopterin => 6-(Hydroxymethyl)-7,8-dihydropterin. 7,8-Dihydroneopterin <=> Glycolaldehyde + 6-(Hydroxymethyl)-7,8-dihydropterin (R03504, EC 4.1.2.25). Catalysed by 7,8-dihydroneopterin aldolase/epimerase/oxygenase: folB (VXM77_01100).
6-(Hydroxymethyl)-7,8-dihydropterin => Dihydropteroate. 6-(Hydroxymethyl)-7,8-dihydropterin + 4-Aminobenzoate <=> Dihydropteroate + H2O (R03066, EC 2.5.1.15). Catalysed by dihydropteroate synthase: folP (VXM77_01095).
6-Hydroxymethyl-7,8-dihydropterin diphosphate => Dihydropteroate. 6-Hydroxymethyl-7,8-dihydropterin diphosphate + 4-Aminobenzoate <=> Diphosphate + Dihydropteroate (R03067, EC 2.5.1.15). Catalysed by dihydropteroate synthase: folP.
D-Glucose 1-phosphate => UDP-glucose. UTP + D-Glucose 1-phosphate <=> Diphosphate + UDP-glucose (R00289, EC 2.7.7.9). Catalysed by UTP--glucose-1-phosphate uridylyltransferase: galU (VXM77_01075), galU (VXM77_02705).
Pantetheine 4'-phosphate => Dephospho-CoA. ATP + Pantetheine 4'-phosphate <=> Diphosphate + Dephospho-CoA (R03035, EC 2.7.7.3). Catalysed by pantetheine-phosphate adenylyltransferase: coaD (VXM77_05060).
L-Glutamine => Carbamoyl phosphate. 2 ATP + L-Glutamine + HCO3- + H2O <=> 2 ADP + Orthophosphate + L-Glutamate + Carbamoyl phosphate (R00575, EC 6.3.5.5). Catalysed by carbamoyl-phosphate synthase large subunit: carB (VXM77_01295); carbamoyl-phosphate synthase small subunit: VXM77_01290.
Orotate + 5-Phospho-alpha-D-ribose 1-diphosphate => Orotidine 5'-phosphate. Orotidine 5'-phosphate + Diphosphate <=> Orotate + 5-Phospho-alpha-D-ribose 1-diphosphate (R01870, EC 2.4.2.10). Catalysed by orotate phosphoribosyltransferase: pyrE (VXM77_01320).
Orotidine 5'-phosphate => UMP. Orotidine 5'-phosphate <=> UMP + CO2 (R00965, EC 4.1.1.23). Catalysed by orotidine-5'-phosphate decarboxylase: pyrF (VXM77_01315).
Dephospho-CoA => CoA. ATP + Dephospho-CoA <=> ADP + CoA (R00130, EC 2.7.1.24). Catalysed by dephospho-CoA kinase: coaE (VXM77_03495).
N6-(1,2-Dicarboxyethyl)-AMP => AMP. N6-(1,2-Dicarboxyethyl)-AMP <=> Fumarate + AMP (R01083, EC 4.3.2.2). Catalysed by adenylosuccinate lyase: purB (VXM77_12030).
UMP <=> UDP. ATP + UMP <=> ADP + UDP (R00158, EC 2.7.4.22). Catalysed by uridylate kinase: pyrH (VXM77_05165).
L-Glutamate => gamma-L-Glutamyl-L-cysteine. ATP + L-Glutamate + L-Cysteine <=> ADP + Orthophosphate + gamma-L-Glutamyl-L-cysteine (R00894, EC 6.3.2.2). Catalysed by glutamate---cysteine ligase: gshAB (VXM77_07265).
GTP => 7,8-Dihydroneopterin 3'-triphosphate. GTP + H2O <=> 7,8-Dihydroneopterin 3'-triphosphate + Formate (R00424, EC 3.5.4.16). Catalysed by GTP cyclohydrolase IA: folE (VXM77_06165), folE (VXM77_08870).
7,8-Dihydroneopterin 3'-triphosphate => 6-Pyruvoyltetrahydropterin. 7,8-Dihydroneopterin 3'-triphosphate <=> 6-Pyruvoyltetrahydropterin + Triphosphate (R04286, EC 4.2.3.12). Catalysed by 6-pyruvoyltetrahydropterin/6-carboxytetrahydropterin synthase: VXM77_06155.
L-Methionine => S-Adenosyl-L-methionine. Orthophosphate + Diphosphate + S-Adenosyl-L-methionine <=> ATP + L-Methionine + H2O (R00177, EC 2.5.1.6). Catalysed by S-adenosylmethionine synthetase: metK (VXM77_10650).

## Other genes on the map
folK (VXM77_01105): 2-amino-4-hydroxy-6-hydroxymethyldihydropteridine diphosphokinase [K00950; EC 2.7.6.3]

## Modules complete in this genome
Coenzyme A biosynthesis, pantothenate => CoA (M00120)
